A KEGG organism pathway
Organism: Mycobacterium tuberculosis RGTB423 (Prokaryotes > Bacteria > Actinomycetota > Mycobacterium)
Derived from the reference map by orthology, which does not show that the pathway is active here.
Only part of this genome's gene assignments is listed here.

Reactions:
  Acrylamide => Acrylic acid. Acrylic acid + Ammonia <=> Acrylamide + H2O (R05551, EC 3.5.1.4). Catalysed by amidase: MRGA423_07885, MRGA423_17890, MRGA423_21265.
  2-Phenylacetamide => Phenylacetic acid. 2-Phenylacetamide + H2O <=> Phenylacetic acid + Ammonia (R02540, EC 3.5.1.4). Catalysed by amidase: MRGA423_07885, MRGA423_17890, MRGA423_21265.

Name of this pathway: Styrene degradation - Mycobacterium tuberculosis RGTB423
KEGG pathway mti00643
Class: Metabolism > Xenobiotics biodegradation and metabolism
